Pentose phosphate pathway - Synechococcus sp. LTW-R
KEGG pathway sylt00030
Organism: Synechococcus sp. LTW-R (Prokaryotes > Bacteria > Cyanobacteriota > Synechococcus)
Projected from a reference pathway through KEGG orthologs, so not all of it need apply to this organism.
Only part of this genome's gene assignments is listed here.
Class: Metabolism > Carbohydrate metabolism

Pentose phosphate pathway, oxidative phase, glucose-6P => ribulose-5P (module M00006, partly present)
(1) beta-D-Glucose 6-phosphate => D-Glucono-1,5-lactone 6-phosphate. Reaction R02736 or R10907.
(2) D-Glucono-1,5-lactone 6-phosphate => 6-Phospho-D-gluconate. Reaction R02035.
(3) 6-Phospho-D-gluconate => D-Ribulose 5-phosphate. 6-Phospho-D-gluconate + NADP+ <=> D-Ribulose 5-phosphate + CO2 + NADPH + H+ (R01528, EC 1.1.1.44). Catalysed by 6-phosphogluconate dehydrogenase: gndA (H0O22_03310). Alternatively: 6-Phospho-D-gluconate + NAD+ <=> D-Ribulose 5-phosphate + CO2 + NADH + H+ (R10221, EC 1.1.1.343). Catalysed by 6-phosphogluconate dehydrogenase: gndA.
